Lactobacillus sp. HMSC068B07 (Tjmoutinho/Lactobacillus): Reactions with no subsystem (part 2 of 2)
Organism: Lactobacillus sp. HMSC068B07
300 reactions and 223 genes.

154. diacylglycerol kinase (n-C14:1), EC 2.7.1.107
   ATP + 1,2-Diacyl-sn-glycerol ditetradec-7-enoyl <-> ADP + 1,2-ditetradec-7-enoyl-sn-glycerol 3-phosphate  (cytosol)
   Genes: 1715120_._3_._peg_._2493

155. CDP-diacylglycerol synthetase (n-C14:1), EC 2.7.7.41
   CTP + 1,2-ditetradec-7-enoyl-sn-glycerol 3-phosphate <-> PPi + H+ + CDP-1,2-ditetradec-7-enoylglycerol  (cytosol)
   Genes: 1715120_._3_._peg_._2437

156. O3-acetyl-L-serine:thiosulfate 2-amino-2-carboxyethyltransferase (reducing, L-cysteine-forming), EC 2.5.1.47, 2.5.1.49
   H2S2O3 + O-Acetyl-L-serine + trdrd -> Acetate + H+ + Sulfite + L-Cysteine + trdox  (cytosol)
   Genes: 1715120_._3_._peg_._906

157. citrate oxaloacetate-lyase (forming acetate from the pro-S carboxymethyl group of citrate), EC 4.1.3.6
   Citrate <-> Acetate + Oxaloacetate  (cytosol)
   Genes: 1715120_._3_._peg_._812 or 1715120_._3_._peg_._813 or 1715120_._3_._peg_._811

158. NADH dehydrogenase (menaquinone-8 & 0 protons), EC 1.6.5.3
   NADH + H+ + Menaquinone 8 -> NAD + Menaquinol 8  (cytosol)
   Genes: 1715120_._3_._peg_._2223

159. quinone reductase, EC 1.6.5.2, 1.6.5.3
   NADH + H+ + 2-Demethylmenaquinone 8 -> NAD + 2-Demethylmenaquinol 8  (cytosol)
   Genes: 1715120_._3_._peg_._2223

160. rxn02687, EC 1.1.1.379, 1.2.1.-
   NAD + (R)-Mandelate <-> NADH + H+ + Benzoylformate  (cytosol)
   Genes: 1715120_._3_._peg_._2268

161. 4-methyl-pentanoyl-ACP:malonyl-[acyl-carrier-protein] C-acyltransferase (decarboxylating), EC 2.3.1.0
   Malonyl-acyl-carrierprotein- + 4-methyl-pentanoyl-ACP -> CO2 + ACP + 6-methyl-3-oxo-heptanoyl-ACP  (cytosol)
   Genes: 1715120_._3_._peg_._1484 and 1715120_._3_._peg_._1489

162. ATP:sedoheptulose 1-phosphotransferase, EC 2.7.1.3
   ATP + Volemulose <-> ADP + Sedoheptulose 1-phosphate  (cytosol)
   Genes: 1715120_._3_._peg_._241

163. reduced-riboflavin:NAD+ oxidoreductase, EC 1.5.1.30, 1.5.1.41
   NADH + 2 H+ + Riboflavin <-> NAD + Reduced riboflavin  (cytosol)
   Genes: 1715120_._3_._peg_._710

164. 2-Acetolactate carboxy-lyase, EC 4.1.1.5
   H+ + ALCTT -> CO2 + ACTN  (cytosol)
   Genes: 1715120_._3_._peg_._834

165. NAD kinase (dTTP), EC 2.7.1.23
   NAD + TTP <-> NADP + H+ + dTDP  (cytosol)
   Genes: 1715120_._3_._peg_._2774

166. methionyl aminopeptidase
   H2O + gly-pro-L -> Glycine + L-Proline  (cytosol)
   Genes: 1715120_._3_._peg_._2984 or (1715120_._3_._peg_._196 or 1715120_._3_._peg_._706)

167. FACOAL150(anteiso), EC 6.2.1.3
   ATP + CoA + fa4 -> PPi + AMP + fa4coa  (cytosol)
   Genes: 1715120_._3_._peg_._389

168. lactate oxidation, EC 1.1.2.3
   L-Lactate + Ubiquinone-8 -> Pyruvate + Ubiquinol-8  (cytosol)
   Genes: 1715120_._3_._peg_._1077 or 1715120_._3_._peg_._3021 or 1715120_._3_._peg_._656 or 1715120_._3_._peg_._946

169. 2-Acetolactate pyruvate-lyase (carboxylating), EC 2.2.1.6
   TPP + ALCTT <-> Pyruvate + 2-Hydroxyethyl-ThPP  (cytosol)
   Genes: 1715120_._3_._peg_._832

170. 6-methyl-heptanoyl-ACP:malonyl-[acyl-carrier-protein] C-acyltransferase (decarboxylating), EC 2.3.1.0
   Malonyl-acyl-carrierprotein- + 6-methyl-heptanoyl-ACP -> CO2 + ACP + 8-methyl-3-oxo-nonanoyl-ACP  (cytosol)
   Genes: 1715120_._3_._peg_._1484 and 1715120_._3_._peg_._1489

171. Citramalyl-CoA hydro-lyase, EC 4.2.1.56
   Citramalyl-CoA <-> H2O + Itaconyl-CoA  (cytosol)
   Genes: 1715120_._3_._peg_._2148

172. isopentadecanoyl-Diacylglycerol kinase, EC 2.7.1.107
   ATP + 1,2-Diisopentadecanoyl-sn-glycerol <-> ADP + 1,2-diisopentadecanoyl-sn-glycerol 3-phosphate  (cytosol)
   Genes: 1715120_._3_._peg_._2493

173. isopentadecanoyl-phosphatidate cytidylyltransferase, EC 2.7.7.41
   CTP + 1,2-diisopentadecanoyl-sn-glycerol 3-phosphate <-> PPi + H+ + CDP-1,2-diisopentadecanoylglycerol  (cytosol)
   Genes: 1715120_._3_._peg_._2437

174. Biuret amidohydrolase, EC 3.5.1.84
   H2O + H+ + Biuret <-> CO2 + NH3 + Urea  (cytosol)
   Genes: 1715120_._3_._peg_._1071

175. D-ribose aldose-ketose-isomerase, EC 5.3.1.20
   D-Ribose <-> D-Ribulose  (cytosol)
   Genes: 1715120_._3_._peg_._1525

176. diacylglycerol kinase (n-C18:1), EC 2.7.1.107
   ATP + 1,2-Diacyl-sn-glycerol dioctadec-11-enoyl <-> ADP + 1,2-dioctadec-11-enoyl-sn-glycerol 3-phosphate  (cytosol)
   Genes: 1715120_._3_._peg_._2493

177. CDP-diacylglycerol synthetase (n-C18:1), EC 2.7.7.41
   CTP + 1,2-dioctadec-11-enoyl-sn-glycerol 3-phosphate <-> PPi + H+ + CDP-1,2-dioctadec-11-enoylglycerol  (cytosol)
   Genes: 1715120_._3_._peg_._2437

178. diacylglycerol kinase (n-C16:0), EC 2.7.1.107
   ATP + 1,2-Diacyl-sn-glycerol dihexadecanoyl <-> ADP + 1,2-dihexadecanoyl-sn-glycerol 3-phosphate  (cytosol)
   Genes: 1715120_._3_._peg_._2493

179. CDP-diacylglycerol synthetase (n-C16:0), EC 2.7.7.41
   CTP + 1,2-dihexadecanoyl-sn-glycerol 3-phosphate <-> PPi + H+ + CDP-1,2-dihexadecanoylglycerol  (cytosol)
   Genes: 1715120_._3_._peg_._2437

180. isopentadecanoyl-lipoteichoic acid synthesis (n=24), unlinked, D-alanine substituted
   24 ATP + 24 D-Alanine + Isopentadecanoyllipoteichoic acid (n=24), linked, unsubstituted -> 24 PPi + 24 AMP + 48 H+ + Isopentadecanoyllipoteichoic acid (n=24), linked, D-alanine substituted  (cytosol)
   Genes: 1715120_._3_._peg_._2736

181. Undecaprenyl-diphospho-N-acetylmuramoyl-(N-acetylglucosamine)-, EC 6.3.1.2
   ATP + NH3 + Undecaprenyl-diphospho-N-acetylmuramoyl-(N-acetylglucosamine)-L-alanyl-D-glutamyl-L-lysyl-D-alanyl-D-alanine -> ADP + Phosphate + H+ + Undecaprenyl-diphospho-N-acetylmuramoyl-(N-acetylglucosamine)-L-alanyl-D-glutaminyl-L-lysyl-D-alanyl-D-alanine  (cytosol)
   Genes: 1715120_._3_._peg_._697

182. guanylate kinase (GMP:dATP)
   H+ + dATP + GMP <-> GDP + dADP  (cytosol)
   Genes: 1715120_._3_._peg_._719

183. rxn03282, EC 1.1.1.1
   NAD + 5beta-Cholestane-3alpha,7alpha,26-triol <-> NADH + H+ + 3alpha,7alpha-Dihydroxy-5beta-cholestan-26-al  (cytosol)
   Genes: 1715120_._3_._peg_._2121 or 1715120_._3_._peg_._2714

184. Isomaltose 6-alpha-D-glucanohydrolase, EC 3.2.1.10
   H2O + Brachiose -> 2 D-Glucose  (cytosol)
   Genes: 1715120_._3_._peg_._2118 or 1715120_._3_._peg_._590

185. RNA transcription
   -> RNA transcription  (cytosol)
   Genes: 1715120_._3_._peg_._1613 and 1715120_._3_._peg_._1737 and 1715120_._3_._peg_._2192 and 1715120_._3_._peg_._2193 and 1715120_._3_._peg_._2442 and 1715120_._3_._peg_._2504 and 1715120_._3_._peg_._742 and 1715120_._3_._peg_._990 and 1715120_._3_._peg_._991

186. N-Methylhexanamide amidohydrolase, EC 3.5.1.39
   H2O + N-Methylhexanamide <-> Methanamine + Hexanoate  (cytosol)
   Genes: 1715120_._3_._peg_._2795

187. ATP:[protein]-L-tyrosine O-phosphotransferase (receptor-type), EC 2.7.10.1, 2.7.10.2, 2.7.12.1
   ATP + Protein tyrosine <-> ADP + Protein tyrosine phosphate  (cytosol)
   Genes: 1715120_._3_._peg_._1271

188. alpha-D-Hexose 1-phosphate 1,6-phosphomutase, EC 5.4.2.2
   alpha-D-Hexose 1-phosphate <-> alpha-D-Hexose 6-phosphate  (cytosol)
   Genes: 1715120_._3_._peg_._2853 or 1715120_._3_._peg_._587

189. isotetradecanoyl-lipoteichoic acid synthesis (n=24), unlinked, D-alanine substituted
   24 ATP + 24 D-Alanine + Isotetradecanoyllipoteichoic acid (n=24), linked, unsubstituted -> 24 PPi + 24 AMP + 48 H+ + Isotetradecanoyllipoteichoic acid (n=24), linked, D-alanine substituted  (cytosol)
   Genes: 1715120_._3_._peg_._2736

190. aminopeptidase, EC 3.4.13.18
   H2O + Ala-Leu -> L-Alanine + L-Leucine  (cytosol)
   Genes: 1715120_._3_._peg_._2984 or (1715120_._3_._peg_._196 or 1715120_._3_._peg_._706)

191. Secondary_alcohol:NAD+ oxidoreductase, EC 1.1.1.1
   NAD + Secondary alcohol <-> NADH + H+ + Ketone  (cytosol)
   Genes: 1715120_._3_._peg_._2121 or 1715120_._3_._peg_._2714

192. myristoyl-lipoteichoic acid synthesis (n=24), linked, glucose substituted, EC 2.4.1.52
   24 UDP-glucose + Myristoyllipoteichoic acid (n=24), linked, unsubstituted <-> 24 UDP + Myristoyllipoteichoic acid (n=24), linked, glucose substituted  (cytosol)
   Genes: 1715120_._3_._peg_._1225 or 1715120_._3_._peg_._1226 or 1715120_._3_._peg_._192 or 1715120_._3_._peg_._193

193. FACOAL170(anteiso), EC 6.2.1.3
   ATP + CoA + fa12 -> PPi + AMP + fa12coa  (cytosol)
   Genes: 1715120_._3_._peg_._389

194. Protein biosynthesis
   -> Protein biosynthesis  (cytosol)
   Genes: (1715120_._3_._peg_._1210 or 1715120_._3_._peg_._824) and (1715120_._3_._peg_._2781 or 1715120_._3_._peg_._405) and 1715120_._3_._peg_._1091 and 1715120_._3_._peg_._1092 and 1715120_._3_._peg_._1179 and 1715120_._3_._peg_._1185 and 1715120_._3_._peg_._1222 and 1715120_._3_._peg_._1335 and 1715120_._3_._peg_._1600 and 1715120_._3_._peg_._1602 and 1715120_._3_._peg_._1611 and 1715120_._3_._peg_._1721 and 1715120_._3_._peg_._1722 and 1715120_._3_._peg_._1736 and 1715120_._3_._peg_._1738 and 1715120_._3_._peg_._1739 and 1715120_._3_._peg_._1740 and 1715120_._3_._peg_._1744 and 1715120_._3_._peg_._1745 and 1715120_._3_._peg_._1746 and 1715120_._3_._peg_._1747 and 1715120_._3_._peg_._1748 and 1715120_._3_._peg_._1749 and 1715120_._3_._peg_._1750 and 1715120_._3_._peg_._1751 and 1715120_._3_._peg_._1752 and 1715120_._3_._peg_._1753 and 1715120_._3_._peg_._1754 and 1715120_._3_._peg_._1755 and 1715120_._3_._peg_._1756 and 1715120_._3_._peg_._1757 and 1715120_._3_._peg_._1758 and 1715120_._3_._peg_._1759 and 1715120_._3_._peg_._1760 and 1715120_._3_._peg_._1761 and 1715120_._3_._peg_._1762 and 1715120_._3_._peg_._1763 and 1715120_._3_._peg_._1770 and 1715120_._3_._peg_._1771 and 1715120_._3_._peg_._2031 and 1715120_._3_._peg_._2068 and 1715120_._3_._peg_._2076 and 1715120_._3_._peg_._2077 and 1715120_._3_._peg_._2220 and 1715120_._3_._peg_._2260 and 1715120_._3_._peg_._2275 and 1715120_._3_._peg_._2483 and 1715120_._3_._peg_._2484 and 1715120_._3_._peg_._2489 and 1715120_._3_._peg_._2501 and 1715120_._3_._peg_._2502 and 1715120_._3_._peg_._2526 and 1715120_._3_._peg_._2723 and 1715120_._3_._peg_._2758 and 1715120_._3_._peg_._2949 and 1715120_._3_._peg_._2950 and 1715120_._3_._peg_._2951 and 1715120_._3_._peg_._3040 and 1715120_._3_._peg_._362 and 1715120_._3_._peg_._603 and 1715120_._3_._peg_._633 and 1715120_._3_._peg_._640 and 1715120_._3_._peg_._664 and 1715120_._3_._peg_._671 and 1715120_._3_._peg_._677 and 1715120_._3_._peg_._678 and 1715120_._3_._peg_._703 and 1715120_._3_._peg_._705 and 1715120_._3_._peg_._723 and 1715120_._3_._peg_._730 and 1715120_._3_._peg_._75 and 1715120_._3_._peg_._750 and 1715120_._3_._peg_._754 and 1715120_._3_._peg_._765 and 1715120_._3_._peg_._841

195. D-Mannitol-1-phosphate:NAD+ 5-oxidoreductase, EC 1.1.1.17
   NAD + D-mannitol-1-phosphate <-> NADH + H+ + D-fructose-6-phosphate  (cytosol)
   Genes: (1715120_._3_._peg_._1881 or 1715120_._3_._peg_._261 or 1715120_._3_._peg_._262) or (1715120_._3_._peg_._1881 or 1715120_._3_._peg_._261 or 1715120_._3_._peg_._262)

196. ITP:D-fructose-6-phosphate 1-phosphotransferase, EC 2.7.1.11
   ITP + D-fructose-6-phosphate <-> H+ + IDP + D-fructose-1,6-bisphosphate  (cytosol)
   Genes: 1715120_._3_._peg_._1807

197. UTP:D-fructose-6-phosphate 1-phosphotransferase, EC 2.7.1.11
   UTP + D-fructose-6-phosphate <-> UDP + H+ + D-fructose-1,6-bisphosphate  (cytosol)
   Genes: 1715120_._3_._peg_._1807

198. ADP:D-fructose-6-phosphate 1-phosphotransferase, EC 2.7.1.146
   ADP + D-fructose-6-phosphate <-> AMP + 2 H+ + D-fructose-1,6-bisphosphate  (cytosol)
   Genes: 1715120_._3_._peg_._133

199. CTP:D-fructose-6-phosphate 1-phosphotransferase, EC 2.7.1.11
   CTP + D-fructose-6-phosphate <-> H+ + CDP + D-fructose-1,6-bisphosphate  (cytosol)
   Genes: 1715120_._3_._peg_._1807

200. D-mannose-6-phosphate aldose-ketose-isomerase, EC 5.3.1.8
   D-mannose-6-phosphate <-> D-fructose-6-phosphate  (cytosol)
   Genes: 1715120_._3_._peg_._182

201. D-glucose-6-phosphate aldose-ketose-isomerase, EC 5.3.1.9
   D-glucose-6-phosphate <-> D-fructose-6-phosphate  (cytosol)
   Genes: 1715120_._3_._peg_._1641 or 1715120_._3_._peg_._3017

202. 12-methyl-tridecanoyl-ACP:malonyl-[acyl-carrier-protein] C-acyltransferase (decarboxylating), EC 2.3.1.0
   Malonyl-acyl-carrierprotein- + 12-methyl-tridecanoyl-ACP -> CO2 + ACP + 14-methyl-3-oxo-pentadecanoyl-ACP  (cytosol)
   Genes: 1715120_._3_._peg_._1484 and 1715120_._3_._peg_._1489

203. isohexadecanoyl-Diacylglycerol kinase, EC 2.7.1.107
   ATP + 1,2-Diisohexadecanoyl-sn-glycerol <-> ADP + 1,2-diisohexadecanoyl-sn-glycerol 3-phosphate  (cytosol)
   Genes: 1715120_._3_._peg_._2493

204. isohexadecanoyl-phosphatidate cytidylyltransferase, EC 2.7.7.41
   CTP + 1,2-diisohexadecanoyl-sn-glycerol 3-phosphate <-> PPi + H+ + CDP-1,2-diisohexadecanoylglycerol  (cytosol)
   Genes: 1715120_._3_._peg_._2437

205. palmitoyl-lipoteichoic acid synthesis (n=24), unlinked, D-alanine substituted
   24 ATP + 24 D-Alanine + Palmitoyllipoteichoic acid (n=24), linked, unsubstituted -> 24 PPi + 24 AMP + 48 H+ + Palmitoyllipoteichoic acid (n=24), linked, D-alanine substituted  (cytosol)
   Genes: 1715120_._3_._peg_._2736

206. isohexadecanoyl-lipoteichoic acid synthesis (n=24), unlinked, D-alanine substituted
   24 ATP + 24 D-Alanine + Isohexadecanoyllipoteichoic acid (n=24), linked, unsubstituted -> 24 PPi + 24 AMP + 48 H+ + Isohexadecanoyllipoteichoic acid (n=24), linked, D-alanine substituted  (cytosol)
   Genes: 1715120_._3_._peg_._2736

207. Sepiapterin aminohydrolase, EC 3.5.4.24
   H2O + H+ + Sepiapterin <-> NH3 + Xanthopterin-B2  (cytosol)
   Genes: 1715120_._3_._peg_._1546

208. fatty-acid--CoA ligase (hexadecenoate), peroxisomal
   ATP + CoA + hexadecenoate -> PPi + AMP + Hexadecenoyl-CoA  (cytosol)
   Genes: 1715120_._3_._peg_._389

209. Maltodextrin glucosidase (dextrin)
   5 H2O + Dextrin -> 6 D-Glucose  (cytosol)
   Genes: 1715120_._3_._peg_._2118 or 1715120_._3_._peg_._590

210. anteisopentadecanoyl-lipoteichoic acid synthesis (n=24), linked, glucose substituted, EC 2.4.1.52
   24 UDP-glucose + Anteisopentadecanoyllipoteichoic acid (n=24), linked, unsubstituted <-> 24 UDP + Anteisopentadecanoyllipoteichoic acid (n=24), linked, glucose substituted  (cytosol)
   Genes: 1715120_._3_._peg_._1225 or 1715120_._3_._peg_._1226 or 1715120_._3_._peg_._192 or 1715120_._3_._peg_._193

211. UDPglucosamine 4-epimerase, EC 5.1.3.16
   UDP-glucosamine <-> UDP-galactosamine  (cytosol)
   Genes: 1715120_._3_._peg_._2606 or 1715120_._3_._peg_._375

212. Arbutin 6-phosphate glucohydrolase, EC 3.2.1.86
   H2O + Arbutin-6P <-> D-glucose-6-phosphate + Quinol  (cytosol)
   Genes: 1715120_._3_._peg_._1416 or 1715120_._3_._peg_._2140 or 1715120_._3_._peg_._2314 or 1715120_._3_._peg_._380 or 1715120_._3_._peg_._887

213. 6-phospho-beta-glucosidase
   H2O + Salicin-6P -> D-glucose-6-phosphate + Saligenin  (cytosol)
   Genes: 1715120_._3_._peg_._1416 or 1715120_._3_._peg_._2140 or 1715120_._3_._peg_._2314 or 1715120_._3_._peg_._380 or 1715120_._3_._peg_._887

214. ATP:erythritol 4-phosphotransferase, EC 2.7.1.27
   ATP + Phycite <-> ADP + D-Erythritol 4-phosphate  (cytosol)
   Genes: 1715120_._3_._peg_._2158 or 1715120_._3_._peg_._2599

215. 3-Oxooctodecanoyl-ACP:malonyl-[acyl-carrier-protein] C-acyltransferase (decarboxylating), EC 2.3.1.0
   hexadecanoyl-acp + Malonyl-acyl-carrierprotein- -> CO2 + ACP + 3-Oxooctodecanoyl-ACP  (cytosol)
   Genes: 1715120_._3_._peg_._1484 and 1715120_._3_._peg_._1489

216. rxn04132
   H2O + 5-Hydroxyisourate -> CO2 + H+ + (R)-Allantoin  (cytosol)

217. L-Lactate dehydrogenase (menaquinone), EC 1.1.2.3
   L-Lactate + Menaquinone 8 -> Pyruvate + Menaquinol 8  (cytosol)
   Genes: 1715120_._3_._peg_._1077 or 1715120_._3_._peg_._3021 or 1715120_._3_._peg_._656 or 1715120_._3_._peg_._946

218. ATP:viomycin O-phosphotransferase, EC 2.7.1.103
   ATP + Viomycin <-> ADP + H+ + O-Phosphoviomycin  (cytosol)
   Genes: 1715120_._3_._peg_._2493

219. anteisopentadecanoyl-Diacylglycerol kinase, EC 2.7.1.107
   ATP + 1,2-Dianteisopentadecanoyl-sn-glycerol <-> ADP + 1,2-dianteisopentadecanoyl-sn-glycerol 3-phosphate  (cytosol)
   Genes: 1715120_._3_._peg_._2493

220. anteisopentadecanoyl-phosphatidate cytidylyltransferase, EC 2.7.7.41
   CTP + 1,2-dianteisopentadecanoyl-sn-glycerol 3-phosphate <-> PPi + H+ + CDP-1,2-dianteisopentadecanoylglycerol  (cytosol)
   Genes: 1715120_._3_._peg_._2437

221. anteisopentadecanoyl-lipoteichoic acid synthesis (n=24), unlinked, D-alanine substituted
   24 ATP + 24 D-Alanine + Anteisopentadecanoyllipoteichoic acid (n=24), linked, unsubstituted -> 24 PPi + 24 AMP + 47 H+ + Anteisopentadecanoyllipoteichoic acid (n=24), linked, D-alanine substituted  (cytosol)
   Genes: 1715120_._3_._peg_._2736

222. ATP:protein-L-histidine N(pi)-phosphotransferase, EC 2.7.13.1
   ATP + Protein histidine <-> ADP + H+ + Protein N-pros-phosphohistidine  (cytosol)
   Genes: 1715120_._3_._peg_._1425 or 1715120_._3_._peg_._2334

223. L-Serine hydro-lyase (adding homocysteine), EC 4.2.1.22
   L-Serine + Selenohomocysteine <-> H2O + Selenocystathionine  (cytosol)
   Genes: 1715120_._3_._peg_._27

224. FACOAL140(ISO), EC 6.2.1.3
   ATP + CoA + fa1 -> PPi + AMP + fa1coa  (cytosol)
   Genes: 1715120_._3_._peg_._389

225. isotetradecanoyl-lipoteichoic acid synthesis (n=24), linked, glucose substituted, EC 2.4.1.52
   24 UDP-glucose + Isotetradecanoyllipoteichoic acid (n=24), linked, unsubstituted <-> 24 UDP + Isotetradecanoyllipoteichoic acid (n=24), linked, glucose substituted  (cytosol)
   Genes: 1715120_._3_._peg_._1225 or 1715120_._3_._peg_._1226 or 1715120_._3_._peg_._192 or 1715120_._3_._peg_._193

226. rxn06750, EC 2.4.99.8
   CMP-N-acetylneuraminate + GM2 <-> CMP + H+ + GD2  (cytosol)
   Genes: 1715120_._3_._peg_._713

227. PPTT, EC 2.5.1.-, 2.5.1.33
   Isopentenyldiphosphate + pendp -> PPi + H+ + all-trans-Hexaprenyl diphosphate  (cytosol)
   Genes: (1715120_._3_._peg_._1199 or 1715120_._3_._peg_._1426) or 1715120_._3_._peg_._1200

228. trans-hexaprenyltranstransferase, EC 2.5.1.-, 2.5.1.30
   Isopentenyldiphosphate + all-trans-Hexaprenyl diphosphate -> PPi + H+ + all-trans-Heptaprenyl diphosphate  (cytosol)
   Genes: (1715120_._3_._peg_._1199 or 1715120_._3_._peg_._1426) and 1715120_._3_._peg_._1200

229. rxn12008, EC 2.5.1.-
   Isopentenyldiphosphate + all-trans-Heptaprenyl diphosphate -> PPi + H+ + Farnesylfarnesylgeraniol  (cytosol)

230. [Protein]-L-serine epimerase, EC 5.1.1.16
   Protein serine <-> [Protein]-D-serine  (cytosol)
   Genes: 1715120_._3_._peg_._2738

231. FACOAL170(ISO), EC 6.2.1.3
   ATP + CoA + fa11 -> PPi + AMP + fa11coa  (cytosol)
   Genes: 1715120_._3_._peg_._389

232. CMP-N-acetylneuraminate:alpha-N-acetylneuraminyl-2,3-beta-D-galactoside alpha-2,8-N-acetylneuraminyltransferase, EC 2.4.99.8
   CMP-N-acetylneuraminate + alpha-N-Acetylneuraminyl-2,3-beta-D-galactosyl-R <-> CMP + H+ + alpha-N-Acetylneuraminyl-2,8-alpha-N-acetylneuraminyl-2,3-beta-D- galactosyl-R  (cytosol)
   Genes: 1715120_._3_._peg_._713

233. S-Methyl-3-phospho-1-thio-D-glycerate phosphohydrolase, EC 3.1.3.14
   H2O + S-Methyl-3-phospho-1-thio-D-glycerate <-> Phosphate + H+ + S-Methyl-1-thio-D-glycerate  (cytosol)
   Genes: 1715120_._3_._peg_._2695

234. isohexadecanoyl-lipoteichoic acid synthesis (n=24), linked, glucose substituted, EC 2.4.1.52
   24 UDP-glucose + Isohexadecanoyllipoteichoic acid (n=24), linked, unsubstituted <-> 24 UDP + Isohexadecanoyllipoteichoic acid (n=24), linked, glucose substituted  (cytosol)
   Genes: 1715120_._3_._peg_._1225 or 1715120_._3_._peg_._1226 or 1715120_._3_._peg_._192 or 1715120_._3_._peg_._193

235. Lysolecithin 2,3-acylmutase, EC 5.4.1.1
   3-Lysolecithin <-> 2-Lysolecithin  (cytosol)
   Genes: 1715120_._3_._peg_._2826 or 1715120_._3_._peg_._2886

236. FACOAL150(ISO), EC 6.2.1.3
   ATP + CoA + fa3 -> PPi + AMP + fa3coa  (cytosol)
   Genes: 1715120_._3_._peg_._389

237. Dihydrolipoamide:NAD+ oxidoreductase, EC 1.8.1.4
   NAD + Dihydrolipoamide <-> NADH + H+ + Lipoamide  (cytosol)
   Genes: 1715120_._3_._peg_._1076

238. 2-oxoglutarate:[dihydrolipoyllysine-residue succinyltransferase]-lipoyllysine 2-oxidoreductase (decarboxylating, acceptor-succinylating), EC 1.2.4.2
   2-Oxoglutarate + H+ + Lipoamide <-> CO2 + S-Succinyldihydrolipoamide  (cytosol)
   Genes: 1715120_._3_._peg_._869

239. diacylglycerol kinase (n-C12:0), EC 2.7.1.107
   ATP + 1,2-Diacyl-sn-glycerol didodecanoyl <-> ADP + 1,2-didodecanoyl-sn-glycerol 3-phosphate  (cytosol)
   Genes: 1715120_._3_._peg_._2493

240. CDP-diacylglycerol synthetase (n-C12:0), EC 2.7.7.41
   CTP + 1,2-didodecanoyl-sn-glycerol 3-phosphate <-> PPi + H+ + CDP-1,2-didodecanoylglycerol  (cytosol)
   Genes: 1715120_._3_._peg_._2437

241. 6-phospho-beta-D-glucosyl-(1->4)-D-glucose 6-phosphoglucohydrolase, EC 3.2.1.86
   H2O + cellobiose 6-phoshate -> D-Glucose + D-glucose-6-phosphate  (cytosol)
   Genes: (1715120_._3_._peg_._1416 or 1715120_._3_._peg_._2140 or 1715120_._3_._peg_._2314 or 1715120_._3_._peg_._380 or 1715120_._3_._peg_._887) or (1715120_._3_._peg_._1416 or 1715120_._3_._peg_._2140 or 1715120_._3_._peg_._2314 or 1715120_._3_._peg_._380 or 1715120_._3_._peg_._887)

242. Undecaprenyl-diphospho-N-acetylmuramoyl-(N-acetylglucosamine)-, EC 6.3.1.2
   ATP + NH3 + Undecaprenyl-diphospho-N-acetylmuramoyl--N-acetylglucosamine-L-ala-D-glu-meso-2-6-diaminopimeloyl-D-ala-D-ala -> ADP + Phosphate + H+ + Undecaprenyl-diphospho-N-acetylmuramoyl-(N-acetylglucosamine)-L-alanyl-D-glutaminyl-meso-2,6-diaminopimeloyl-D-alanyl-D-alanine  (cytosol)
   Genes: 1715120_._3_._peg_._697

243. rxn03931, EC 3.7.1.-
   H2O + DKDI -> H+ + DKH  (cytosol)
   Genes: 1715120_._3_._peg_._2413

244. ATP:5-dehydro-2-deoxy-D-gluconate 6-phosphotransferase
   ATP + DKH <-> ADP + H+ + DKHP  (cytosol)
   Genes: 1715120_._3_._peg_._2411 and 1715120_._3_._peg_._2412

245. adenylate kinase (Inorganic triphosphate)
   AMP + Triphosphate <-> ADP + PPi  (cytosol)
   Genes: 1715120_._3_._peg_._1742

246. rxn04133
   H2O + 5-Hydroxyisourate -> CO2 + H+ + Allantoin  (cytosol)

247. 11-Deoxycorticosterone ketol-isomerase, EC 5.3.1.21
   DOC <-> 20-Hydroxy-3-oxopregn-4-en-21-al  (cytosol)
   Genes: 1715120_._3_._peg_._2129

248. Acetamide amidohydrolase, EC 3.5.1.4
   H2O + Acetamide -> NH3 + Acetate  (cytosol)
   Genes: 1715120_._3_._peg_._1630

249. 8-methyl-nonanoyl-ACP:malonyl-[acyl-carrier-protein] C-acyltransferase (decarboxylating), EC 2.3.1.0
   Malonyl-acyl-carrierprotein- + 8-methyl-nonanoyl-ACP -> CO2 + ACP + 10-methyl-3-oxo-undecanoyl-ACP  (cytosol)
   Genes: 1715120_._3_._peg_._1484 and 1715120_._3_._peg_._1489

250. hydrogen peroxide reductase (thioredoxin), EC 1.11.1.-
   H2O2 + trdrd -> 2 H2O + trdox  (cytosol)
   Genes: Thioredoxin or Thioredoxin

251. isotetradecanoyl-Diacylglycerol kinase, EC 2.7.1.107
   ATP + 1,2-Diisotetradecanoyl-sn-glycerol <-> ADP + 1,2-diisotetradecanoyl-sn-glycerol 3-phosphate  (cytosol)
   Genes: 1715120_._3_._peg_._2493

252. isotetradecanoyl-phosphatidate cytidylyltransferase, EC 2.7.7.41
   CTP + 1,2-diisotetradecanoyl-sn-glycerol 3-phosphate <-> PPi + H+ + CDP-1,2-diisotetradecanoylglycerol  (cytosol)
   Genes: 1715120_._3_._peg_._2437

253. S-Alkyl-L-cysteine S-oxide alkyl-sulfenate-lyase, EC 4.4.1.4
   S-Alkyl-L-cysteine S-oxide <-> Dehydroalanine + Alkyl sulfenate  (cytosol)
   Genes: 1715120_._3_._peg_._2766

254. fatty-acid--CoA ligase (octadecenoate)
   ATP + CoA + octadecenoate -> PPi + AMP + Octadecenoyl-CoA  (cytosol)
   Genes: 1715120_._3_._peg_._389

255. diacylglycerol kinase (n-C14:0), EC 2.7.1.107
   ATP + 1,2-Diacyl-sn-glycerol ditetradecanoyl <-> ADP + 1,2-ditetradecanoyl-sn-glycerol 3-phosphate  (cytosol)
   Genes: 1715120_._3_._peg_._2493

256. CDP-diacylglycerol synthetase (n-C14:0), EC 2.7.7.41
   CTP + 1,2-ditetradecanoyl-sn-glycerol 3-phosphate <-> PPi + H+ + CDP-1,2-ditetradecanoylglycerol  (cytosol)
   Genes: 1715120_._3_._peg_._2437

257. 2-dehydropantoate formaldehyde-lyase (3-methyl-2-oxobutanoate-forming), EC 2.1.2.11, 4.1.2.12
   2-Dehydropantoate <-> Formaldehyde + 3-Methyl-2-oxobutanoate  (cytosol)
   Genes: 1715120_._3_._peg_._2011

258. formaldehyde:NAD+ oxidoreductase (mycothiol-formylating), EC 1.2.1.-, 1.2.1.66
   NAD + Formaldehyde + Mycothiol <-> NADH + H+ + S-Formylmycothiol  (cytosol)
   Genes: 1715120_._3_._peg_._2268

259. 10-methyl-undecanoyl-ACP:malonyl-[acyl-carrier-protein] C-acyltransferase (decarboxylating), EC 2.3.1.0
   Malonyl-acyl-carrierprotein- + 10-methyl-undecanoyl-ACP -> CO2 + ACP + 12-methyl-3-oxo-tridecanoyl-ACP  (cytosol)
   Genes: 1715120_._3_._peg_._1484 and 1715120_._3_._peg_._1489

260. diacylglycerol kinase (n-C16:1), EC 2.7.1.107
   ATP + 1,2-Diacyl-sn-glycerol dihexadec-9-enoyl <-> ADP + 1,2-dihexadec-9-enoyl-sn-glycerol 3-phosphate  (cytosol)
   Genes: 1715120_._3_._peg_._2493

261. CDP-diacylglycerol synthetase (n-C16:1), EC 2.7.7.41
   CTP + 1,2-dihexadec-9-enoyl-sn-glycerol 3-phosphate <-> PPi + H+ + CDP-1,2-dihexadec-9-enoylglycerol  (cytosol)
   Genes: 1715120_._3_._peg_._2437

262. 2-octaprenyl-6-methoxyphenol hydroxylase
   O2 + 2-Octaprenyl-6-methoxyphenol -> H2O + 2-Octaprenyl-6-methoxy-1,4-benzoquinone  (cytosol)

263. stearoyl-UDP-glucosyltransferase (monoglucosyl)
   UDP-glucose + 1,2-Diacyl-sn-glycerol dioctadecanoyl -> UDP + Monoglucosyl-1,2 distearoylglycerol  (cytosol)

264. stearoyl-UDP-glucosyltransferase (diglucosyl)
   UDP-glucose + Monoglucosyl-1,2 distearoylglycerol -> UDP + Diglucosyl-1,2 distearoylglycerol  (cytosol)

265. stearoyl-lipoteichoic acid synthesis (n=24), linked, unsubstituted, EC 2.7.8.12
   24 CDPglycerol + Diglucosyl-1,2 distearoylglycerol -> 24 CMP + 24 H+ + Stearoyllipoteichoic acid (n=24), linked, unsubstituted  (cytosol)

266. stearoyl-lipoteichoic acid synthesis (n=24), linked, glucose substituted, EC 2.4.1.52
   24 UDP-glucose + Stearoyllipoteichoic acid (n=24), linked, unsubstituted <-> 24 UDP + Stearoyllipoteichoic acid (n=24), linked, glucose substituted  (cytosol)
   Genes: 1715120_._3_._peg_._1225 or 1715120_._3_._peg_._1226 or 1715120_._3_._peg_._192 or 1715120_._3_._peg_._193

267. stearoyl-lipoteichoic acid synthesis (n=24), unlinked, D-alanine substituted
   24 ATP + 24 D-Alanine + Stearoyllipoteichoic acid (n=24), linked, unsubstituted -> 24 PPi + 24 AMP + 48 H+ + Stearoyllipoteichoic acid (n=24), linked, D-alanine substituted  (cytosol)
   Genes: 1715120_._3_._peg_._2736

268. stearoyl-lipoteichoic acid synthesis (n=24), linked, N-acetylglucosamine substituted, EC 2.7.8.-
   24 UDP-N-acetylglucosamine + Stearoyllipoteichoic acid (n=24), linked, unsubstituted -> 24 UDP + Stearoyllipoteichoic acid (n=24), linked, N-acetyl-D-glucosamine  (cytosol)

269. anteisoheptadecanoyl-UDP-glucosyltransferase (monoglucosyl)
   UDP-glucose + 1,2-Dianteisoheptadecanoyl-sn-glycerol -> UDP + Monoglucosyl-1,2 dianteisoheptadecanoylglycerol  (cytosol)

270. anteisoheptadecanoyl-UDP-glucosyltransferase (diglucosyl)
   UDP-glucose + Monoglucosyl-1,2 dianteisoheptadecanoylglycerol -> UDP + Diglucosyl-1,2 dianteisoheptadecanoylglycerol  (cytosol)

271. anteisoheptadecanoyl-lipoteichoic acid synthesis (n=24), linked, unsubstituted, EC 2.7.8.12
   24 CDPglycerol + Diglucosyl-1,2 dianteisoheptadecanoylglycerol -> 24 CMP + 24 H+ + Anteisoheptadecanoyllipoteichoic acid (n=24), linked, unsubstituted  (cytosol)

272. anteisoheptadecanoyl-lipoteichoic acid synthesis (n=24), linked, glucose substituted, EC 2.4.1.52
   24 UDP-glucose + Anteisoheptadecanoyllipoteichoic acid (n=24), linked, unsubstituted <-> 24 UDP + Anteisoheptadecanoyllipoteichoic acid (n=24), linked, glucose substituted  (cytosol)
   Genes: 1715120_._3_._peg_._1225 or 1715120_._3_._peg_._1226 or 1715120_._3_._peg_._192 or 1715120_._3_._peg_._193

273. anteisoheptadecanoyl-lipoteichoic acid synthesis (n=24), unlinked, D-alanine substituted
   24 ATP + 24 D-Alanine + Anteisoheptadecanoyllipoteichoic acid (n=24), linked, unsubstituted -> 24 PPi + 24 AMP + 48 H+ + Anteisoheptadecanoyllipoteichoic acid (n=24), linked, D-alanine substituted  (cytosol)
   Genes: 1715120_._3_._peg_._2736

274. anteisoheptadecanoyl-lipoteichoic acid synthesis (n=24), linked, N-acetylglucosamine substituted, EC 2.7.8.-
   24 UDP-N-acetylglucosamine + Anteisoheptadecanoyllipoteichoic acid (n=24), linked, unsubstituted -> 24 UDP + Anteisoheptadecanoyllipoteichoic acid (n=24), linked, N-acetyl-D-glucosamine  (cytosol)

275. Lysophospholipase L1 (2-acylglycerophosphoglycerol, n-C18:0) (periplasm), EC 3.1.1.5
   H+ + ocdca + Glycerophosphoglycerol -> H2O + 1-Acyl-sn-glycero-3-phosphoglycerol octadecanoyl  (cytosol)

276. Phospholipase A2 (phosphatidylglycerol, n-C18:0) (periplasm), EC 3.1.1.4
   H+ + ocdca + 1-Acyl-sn-glycero-3-phosphoglycerol octadecanoyl -> H2O + Phosphatidylglycerol dioctadecanoyl  (cytosol)

277. stearoyl-cardiolipin synthase
   2 Phosphatidylglycerol dioctadecanoyl -> Glycerol + Stearoylcardiolipin (B. subtilis)  (cytosol)

278. isoheptadecanoyl-UDP-glucosyltransferase (monoglucosyl)
   UDP-glucose + 1,2-Diisoheptadecanoyl-sn-glycerol -> UDP + Monoglucosyl-1,2 diisoheptadecanoylglycerol  (cytosol)

279. isoheptadecanoyl-UDP-glucosyltransferase (diglucosyl)
   UDP-glucose + Monoglucosyl-1,2 diisoheptadecanoylglycerol -> UDP + Diglucosyl-1,2 diisoheptadecanoylglycerol  (cytosol)

280. isoheptadecanoyl-lipoteichoic acid synthesis (n=24), linked, unsubstituted, EC 2.7.8.12
   24 CDPglycerol + Diglucosyl-1,2 diisoheptadecanoylglycerol -> 24 CMP + 24 H+ + Isoheptadecanoyllipoteichoic acid (n=24), linked, unsubstituted  (cytosol)

281. isoheptadecanoyl-lipoteichoic acid synthesis (n=24), linked, glucose substituted, EC 2.4.1.52
   24 UDP-glucose + Isoheptadecanoyllipoteichoic acid (n=24), linked, unsubstituted <-> 24 UDP + Isoheptadecanoyllipoteichoic acid (n=24), linked, glucose substituted  (cytosol)
   Genes: 1715120_._3_._peg_._1225 or 1715120_._3_._peg_._1226 or 1715120_._3_._peg_._192 or 1715120_._3_._peg_._193

282. isoheptadecanoyl-lipoteichoic acid synthesis (n=24), unlinked, D-alanine substituted
   24 ATP + 24 D-Alanine + Isoheptadecanoyllipoteichoic acid (n=24), linked, unsubstituted -> 24 PPi + 24 AMP + 48 H+ + Isoheptadecanoyllipoteichoic acid (n=24), linked, D-alanine substituted  (cytosol)
   Genes: 1715120_._3_._peg_._2736

283. isoheptadecanoyl-lipoteichoic acid synthesis (n=24), linked, N-acetylglucosamine substituted, EC 2.7.8.-
   24 UDP-N-acetylglucosamine + Isoheptadecanoyllipoteichoic acid (n=24), linked, unsubstituted -> 24 UDP + Isoheptadecanoyllipoteichoic acid (n=24), linked, N-acetyl-D-glucosamine  (cytosol)

284. CDP-glycerol:poly(glycerophosphate) glycerophosphotransferase, EC 2.7.8.12
   45 CDPglycerol + N-Acetyl-beta-D-mannosaminyl-1,4-N-acetyl-D- glucosaminyldiphosphoundecaprenol -> 45 CMP + 45 H+ + Prenol-45n teichoic acid  (cytosol)

285. Poly(glycerol-phosphate) alpha-glucosyltransferase, EC 2.4.1.52
   45 UDP-glucose + Prenol-45n teichoic acid <-> 45 UDP + Prenol-45n teichoic acid-glucose substituted  (cytosol)
   Genes: 1715120_._3_._peg_._1225 or 1715120_._3_._peg_._1226 or 1715120_._3_._peg_._192 or 1715120_._3_._peg_._193

286. D-alanine-poly(phosphoribitol) ligase, EC 6.1.1.13
   45 ATP + 45 D-Alanine + Prenol-45n teichoic acid -> 45 PPi + 45 AMP + 90 H+ + Prenol-45n teichoic acid-alanine substituted  (cytosol)
   Genes: 1715120_._3_._peg_._2733 and 1715120_._3_._peg_._2734 and 1715120_._3_._peg_._2736

287. TECA4S
   H2O + 30 UDP-glucose + 30 UDP-N-acetyl-D-galactosamine -> 30 UDP + 30 H+ + 30 UMP + tcam  (cytosol)

288. Lysophospholipase L2 (2-acylglycerophosphoethanolamine, n-C18:0), EC 3.1.1.5
   H+ + Glycerophosphoethanolamine + ocdca -> H2O + 2-Acyl-sn-glycero-3-phosphoethanolamine (n-C18:0)  (cytosol)

289. Phospholipase A1 (phosphatidylethanolamine, n-C18:0) (periplasm), EC 3.1.1.32
   H+ + ocdca + 2-Acyl-sn-glycero-3-phosphoethanolamine (n-C18:0) -> H2O + phosphatidylethanolamine dioctadecanoyl  (cytosol)

290. 2-octaprenylphenol hydroxylase
   O2 + 2 2-Octaprenylphenol -> 2 2-Octaprenyl-6-hydroxyphenol  (cytosol)

291. Adenosine 3',5'-bisphosphate 3'-phosphohydrolase, EC 3.1.3.7
   H2O + Adenosine 3-5-bisphosphate -> Phosphate + AMP  (cytosol)

292. L-Serine hydro-lyase (adding homocysteine), EC 4.2.1.22
   L-Serine + Homocysteine <-> H2O + Cystathionine  (cytosol)
   Genes: 1715120_._3_._peg_._27 or 1715120_._3_._peg_._27

293. Cystathionine L-homocysteine-lyase (deaminating), EC 4.4.1.8
   H2O + Cystathionine -> NH3 + Pyruvate + Homocysteine  (cytosol)
   Genes: 1715120_._3_._peg_._2766

294. Methyltransferase, EC 2.1.1.-
   S-Adenosyl-L-methionine + Tetrahydropteroyltri-L-glutamate -> S-Adenosyl-homocysteine + H+ + 5-Methyltetrahydropteroyltri-L-glutamate  (cytosol)
   Genes: 1715120_._3_._peg_._935

295. S-adenosylmethione:2-demthylmenaquinone methyltransferase (menaquinone 7)
   S-Adenosyl-homocysteine + H+ + Menaquinone 7 -> S-Adenosyl-L-methionine + 2dmmq7  (cytosol)

296. 1,4-dihydroxy-2-naphthoate octaprenyltransferase
   NADH + CO2 + PPi + H+ + 2dmmq7 -> NAD + 1-4-Dihydroxy-2-naphthoate + all-trans-Heptaprenyl diphosphate  (cytosol)

297. biotin-carboxyl-carrier-protein:carbon-dioxide ligase (ADP-forming), EC 6.3.4.14
   ATP + H2CO3 + Holo-[carboxylase] <-> ADP + Phosphate + H+ + Carboxybiotin-carboxyl-carrier protein  (cytosol)
   Genes: 1715120_._3_._peg_._1490 and 1715120_._3_._peg_._1492

298. Acetyl-CoA:carbon-dioxide ligase (ADP-forming), EC 6.4.1.2
   Acetyl-CoA + Carboxybiotin-carboxyl-carrier protein -> Malonyl-CoA + Holo-[carboxylase]  (cytosol)
   Genes: 1715120_._3_._peg_._1493 and 1715120_._3_._peg_._1494

299. glycogen synthase (ADPGlc), EC 2.4.1.21
   ADPglucose + glycogen(n-1) <-> ADP + Glycogen  (cytosol)
   Genes: 1715120_._3_._peg_._356

300. 1,4-alpha-glucan-branching enzyme
   Phosphate + Glycogen <-> Glucose-1-phosphate + glycogen(n-1)  (cytosol)
   Genes: 1715120_._3_._peg_._357